Organism: Bos taurus
Category: Metabolic

Summary:
A triglyceride (TG, triacylglycerol, TAG, or triacylglyceride) is an ester derived from glycerol and three fatty acids. Triglycerides are the main constituents of body fat in humans and other animals, as well as vegetable fat. They are also present in the blood to enable the bidirectional transference of adipose fat and blood glucose from the liver, and are a major component of human skin oils (Wikipedia). De novo biosynthesis of triglycerides is also known as the phosphatidic acid pathway, and it is mainly associated with the liver and adipose tissue. All membrane-localized enzymes are coloured dark green in the image. First, dihydroxyacetone phosphate (or glycerone phosphate) from glycolysis is used by the cytosolic enzyme glycerol-3-phosphate dehydrogenase [NAD(+)] to synthesize sn-glycerol 3-phosphate. Second, the mitochondrial outer membrane enzyme glycerol-3-phosphate acyltransferase esterifies an acyl-group to the sn-1 position of sn-glycerol 3-phosphate to form 1-acyl-sn-glycerol 3-phosphate (lysophosphatidic acid or LPA). The next three steps are localized to the endoplasmic reticulum membrane. The enzyme 1-acyl-sn-glycerol-3-phosphate acyltransferase converts LPA into phosphatidic acid (1,2-diacyl-sn-glycerol 3-phosphate) by esterifying an acyl-group to the sn-2 position of the glycerol backbone. Next, magnesium-dependent phosphatidate phosphatase catalyzes the conversion of phosphatidic acid into diacylglycerol. Last, the enzyme diacylglycerol O-acyltransferase synthesizes triacylglycerol from diacylglycerol and a fatty acyl-CoA.

Reactions and transport:
1. NADH + Dihydroxyacetone phosphate + Hydrogen Ion => NAD + Glycerol 3-phosphate; catalysed by Glycerol-3-phosphate dehydrogenase [NAD(+)], cytoplasmic (GPD1)
2. Stearoyl-CoA + Glycerol 3-phosphate => Coenzyme A + LPA(18:0/0:0); catalysed by Dihydroxyacetone phosphate acyltransferase (GNPAT)
3. Transport: LPA(18:0/0:0) [Mitochondrial Outer Membrane] => LPA(18:0/0:0) [Endoplasmic Reticulum Membrane]
4. Linoleoyl-CoA + LPA(18:0/0:0) => Coenzyme A + PA(18:0/18:2(9Z,12Z)); catalysed by 1-acyl-sn-glycerol-3-phosphate acyltransferase alpha (AGPAT1)
5. Water + PA(18:0/18:2(9Z,12Z)) => DG(18:0/18:2(9Z,12Z)/0:0) + Phosphate; catalysed by Lipin 1 (LPIN1)
6. DG(18:0/18:2(9Z,12Z)/0:0) + Meadoyl-CoA => Coenzyme A + TG(18:0/18:2(9Z,12Z)/20:3(5Z,8Z,11Z)); catalysed by Diacylglycerol O-acyltransferase 1 (DGAT1)

Linked pathways:
Glycolysis via Dihydroxyacetone phosphate

Proteins:
Glycerol-3-phosphate dehydrogenase [NAD(+)], cytoplasmic (GPD1, Q5EA88); Dihydroxyacetone phosphate acyltransferase (GNPAT, A4IF87); Lipin 1 (LPIN1, E1BPE8); Diacylglycerol O-acyltransferase 1 (DGAT1, Q8MK44); 1-acyl-sn-glycerol-3-phosphate acyltransferase alpha (AGPAT1, Q95JH2)

Metabolites:
Coenzyme A; DG(18:0/18:2(9Z,12Z)/0:0); Dihydroxyacetone phosphate; Glycerol 3-phosphate; Hydrogen Ion; LPA(18:0/0:0); Linoleoyl-CoA; Meadoyl-CoA; NAD; NADH; PA(18:0/18:2(9Z,12Z)); Phosphate; Stearoyl-CoA; TG(18:0/18:2(9Z,12Z)/20:3(5Z,8Z,11Z)); Water

Pathway: De Novo Triacylglycerol Biosynthesis TG(18:0/18:2(9Z,12Z)/20:3(5Z,8Z,11Z)) (SMP0074623, PW075639)